A KEGG organism pathway
Organism: Lacticaseibacillus rhamnosus LOCK900 (Prokaryotes > Bacteria > Bacilli > Lacticaseibacillus)
Genes are placed on KEGG's reference pathway by orthology. The organism may not use every step.

[Genes]
  LOCK900_1541: Single-stranded-DNA-specific exonuclease RecJ [K07462; EC 3.1.-.-]
  LOCK900_0009: Single-stranded DNA-binding protein [K03111]
  LOCK900_0011: Single-stranded DNA-binding protein [K03111]
  LOCK900_1069: Single-stranded DNA-binding protein [K03111]
  LOCK900_0005: DNA recombination and repair protein RecF [K03629]
  LOCK900_1495: DNA recombination and repair protein RecO [K03584]
  LOCK900_2225: Recombination protein RecR [K06187]
  LOCK900_0849: RecA protein [K03553]
  LOCK900_2642: RecA protein [K03553]
  LOCK900_1700: DNA polymerase I [K02335; EC 2.7.7.7]
  LOCK900_0696: Holliday junction DNA helicase RuvA [K03550]
  LOCK900_0697: Holliday junction DNA helicase RuvB [K03551; EC 5.6.2.4]
  LOCK900_1603: ATP-dependent DNA helicase RecG [K03655; EC 5.6.2.4]
  LOCK900_1278: RecD-like DNA helicase YrrC [K03581; EC 3.1.11.5]
  LOCK900_2030: RecD-like DNA helicase YrrC [K03581; EC 3.1.11.5]
  LOCK900_1343: DNA polymerase III alpha subunit [K02337; EC 2.7.7.7]
  LOCK900_1564: DNA polymerase III alpha subunit [K03763; EC 2.7.7.7]
  LOCK900_0002: DNA polymerase III beta subunit [K02338; EC 2.7.7.7]
  LOCK900_2227: DNA polymerase III subunits gamma and tau [K02343; EC 2.7.7.7]
  LOCK900_1306: DNA polymerase III delta subunit [K02340; EC 2.7.7.7]
  LOCK900_2221: DNA polymerase III delta prime subunit [K02341; EC 2.7.7.7]
  LOCK900_0931: Exonuclease [K02342; EC 2.7.7.7]
  LOCK900_1614: Helicase PriA essential for oriC/DnaA-independent DNA replication [K04066; EC 5.6.2.4]

This pathway is Homologous recombination - Lacticaseibacillus rhamnosus LOCK900.
KEGG pathway lro03440
Class: Genetic Information Processing > Replication and repair
